One subsystem of 1041522.3 (emmamglass/ProbioticsAndWomensHealth), a genome-scale metabolic model of Mycobacterium colombiense CECT 3035: 7 reactions and 22 genes.
The model file names no subsystems; reactions are grouped by the subsystem or pathway that their identifiers have in BiGG, VMH, KEGG or MetaCyc, so a group may be only a fragment of its pathway.
The model names genes by KEGG entries, such as bcet:V910_101259. These are probably homologs, not this organism's own genes.

- UDP-glucose <=> UDP-galactose in the cytosol. 4-epimerase (EC 5.1.3.2), encoded by bcet:V910_101259 or led:BBK82_14000 or erf:FIU90_05980 or samy:DB32_008859 or mes:Meso_0785 or halu:HUG12_21325 or mmal:CKJ54_21600 or mit:OCO_04320 or msc:BN69_1218 or mpa:MAP_2967c or mit:OCO_24970 or kfl:Kfla_2495 or cwo:Cwoe_5134 or lpil:LIP_3056.
- UDP-glucose + D-Galactose 1-phosphate <=> UDP-galactose + Glucose-1-phosphate in the cytosol. UDPglucose:alpha-D-galactose-1-phosphate uridylyltransferase (EC 2.7.7.12), encoded by mav:MAV_4565.
- UDP-galactose <=> UDP-D-galacto-1,4-furanose in the cytosol. UDP-D-galactopyranose furanomutase (EC 5.4.99.9), encoded by mmal:CKJ54_00995.
- Galactose + ATP <=> D-Galactose 1-phosphate + ADP + H+ in the cytosol. ATP:D-galactose 1-phosphotransferase (EC 2.7.1.6), encoded by mit:OCO_44460.
- Sucrose + H2O <=> D-Fructose + ALPHA-D-GLUCOSE in the cytosol. Sucrose Alpha-Glucohydrolase (EC 3.2.1.10, 3.2.1.20, 3.2.1.26), encoded by dco:SAMEA4475696_1400 or mshg:MSG_03477.
- Dulcose + NAD <=> D-Tagatose + NADH + H+ in the cytosol. Galactitol:NAD+ 2-oxidoreductase (EC 1.1.1.16), encoded by mcb:Mycch_2957 or malu:KU6B_04600.
- D-Tagatose 6-phosphate + ATP <=> D-Tagatose 1,6-biphosphate + ADP + H+ in the cytosol. ATP:D-tagatose-6-phosphate 1-phosphotransferase (EC 2.7.1.11, 2.7.1.144, 2.7.1.56), encoded by mchi:AN480_19430.

Genes: bcet:V910_101259, led:BBK82_14000, erf:FIU90_05980, samy:DB32_008859, mes:Meso_0785, halu:HUG12_21325, mmal:CKJ54_21600, mit:OCO_04320, msc:BN69_1218, mpa:MAP_2967c, mit:OCO_24970, kfl:Kfla_2495, cwo:Cwoe_5134, lpil:LIP_3056, mit:OCO_44460, dco:SAMEA4475696_1400, mshg:MSG_03477, mcb:Mycch_2957, malu:KU6B_04600, mchi:AN480_19430, mav:MAV_4565, mmal:CKJ54_00995

Subsystem: Galactose metabolism